One subsystem of AGORA2 Staphylococcus aureus M0350, a genome-scale metabolic model of Staphylococcus aureus M0350, version 2.01: 3 reactions and 4 genes.

1. prephenate dehydrogenase, EC 1.3.1.12
   Nicotinamide adenine dinucleotide + Prephenate -> 3-(4-hydroxyphenyl)pyruvate + Carbon dioxide + Nicotinamide adenine dinucleotide - reduced  (cytosol)
   Genes: 1158523.3.1868_15.peg

2. Tyrosine Transaminase, EC 2.6.1.1, 2.6.1.5, 2.6.1.57, 2.6.1.9
   2-Oxoglutarate + L-tyrosine <-> 3-(4-hydroxyphenyl)pyruvate + L-glutamate  (cytosol)
   Genes: 1158523.3.1251_17.peg or 1158523.3.2524_21.peg

3. PrephenateNADP+ oxidoreductase(decarboxylating), EC 1.3.1.13
   Nicotinamide adenine dinucleotide phosphate + Prephenate -> 3-(4-hydroxyphenyl)pyruvate + Carbon dioxide + Nicotinamide adenine dinucleotide phosphate - reduced  (cytosol)
   Genes: UGU_RS13490

Genes: 1158523.3.1868_15.peg, UGU_RS13490, 1158523.3.1251_17.peg, 1158523.3.2524_21.peg

Subsystem: Tyrosine metabolism